AGORA2 Blautia gnavus ERR2221233: Propanoate metabolism
Organism: Blautia gnavus ERR2221233
4 reactions and 6 genes.

1. S Propane 1 2 diol dehydratase (12PPDSDH), EC 4.2.1.28
   (S)-propane-1,2-diol → H2O + Propanal  (cytosol)
   Genes: ERR2221233.contigs.RAST.CDS.2485 or ERR2221233.contigs.RAST.CDS.2486

2. 2-Oxobutanoate formate lyase (OBTFL), EC 2.3.1.54
   2-Oxobutanoate + CoA → Formate + Propanoyl-CoA  (cytosol)
   Genes: ERR2221233.contigs.RAST.CDS.1295 or ERR2221233.contigs.RAST.CDS.938

3. Phosphate acetyltransferase (PTA2), EC 2.3.1.8
   phosphate + Propanoyl-CoA → CoA + Propanoyl phosphate  (cytosol)
   Genes: ERR2221233.contigs.RAST.CDS.3205

4. Propionate kinase (PPAKr), EC 2.7.2.1
   ADP + Propanoyl phosphate ⇌ ATP + Propionate  (cytosol)
   Genes: ERR2221233.contigs.RAST.CDS.3204